A KEGG organism pathway
Organism: Shigella flexneri 2457T (serotype 2a) (Prokaryotes > Bacteria > Enterobacteria > Shigella) (part 8 of 9)
Derived from the reference map by orthology, which does not show that the pathway is active here.

[Further reactions]
* R-S-Cysteinylglycine <=> S-Substituted L-cysteine. R-S-Cysteinylglycine + H2O <=> S-Substituted L-cysteine + Glycine (R04951, EC 3.4.11.1, 3.4.11.2, 3.4.11.23, 3.4.13.-). Catalysed by leucyl aminopeptidase: pepA; aminopeptidase N: pepN; dipeptidase D: pepD; PepB aminopeptidase: pepB.
* Glutathione disulfide <=> Glutathione. 2 Glutathione + NADP+ <=> Glutathione disulfide + NADPH + H+ (R00115, EC 1.8.1.7). Catalysed by glutathione reductase (NADPH): gor (S4237).
* Glutathione <=> 5-Oxoproline + Cys-Gly. Glutathione <=> Cys-Gly + 5-Oxoproline (R11861, EC 4.3.2.7). Catalysed by glutathione-specific gamma-glutamylcyclotransferase: chaC (S1305).
* Glutathione disulfide <=> Glutathione. Hydrogen peroxide + 2 Glutathione <=> Glutathione disulfide + 2 H2O (R00274, EC 1.11.1.9). Catalysed by glutathione peroxidase: btuE (S1638).
* L-Fucose <=> L-Fuculose (R03163, EC 5.3.1.25, 5.3.1.3). Catalysed by L-fucose/D-arabinose isomerase: fucI (S3011).
* L-Fuculose 1-phosphate <=> Glycerone phosphate. L-Fuculose 1-phosphate <=> Glycerone phosphate + (S)-Lactaldehyde (R02262, EC 4.1.2.17). Catalysed by L-fuculose-phosphate aldolase: fucA.
* Pyridoxal <=> Pyridoxal phosphate. Pyridoxal phosphate + H2O <=> Pyridoxal + Orthophosphate (R00173, EC 3.1.3.74). Catalysed by pyridoxal phosphatase: ybhA (S0546); sugar-phosphatase / pyridoxal phosphatase: yigL.
* (R,R)-Tartaric acid <=> Oxaloacetate. (R,R)-Tartaric acid <=> Oxaloacetate + H2O (R00339, EC 4.2.1.32). Catalysed by L(+)-tartrate dehydratase alpha subunit: ttdA (S3307); L(+)-tartrate dehydratase beta subunit: ttdB (S3308).
* 4-Hydroxy-2-oxoglutarate <=> Glyoxylate. 4-Hydroxy-2-oxoglutarate <=> Pyruvate + Glyoxylate (R00470, EC 4.1.3.42). Catalysed by 2-dehydro-3-deoxyphosphogluconate aldolase / (4S)-4-hydroxy-2-oxoglutarate aldolase: eda.
* L-Asparagine <=> L-Aspartate. ATP + L-Aspartate + Ammonia <=> AMP + Diphosphate + L-Asparagine (R00483, EC 6.3.1.1). Catalysed by aspartate--ammonia ligase: asnA (S3944).
* L-Asparagine <=> L-Aspartate. L-Asparagine + H2O <=> L-Aspartate + Ammonia (R00485, EC 3.5.1.1). Catalysed by L-asparaginase: ansA (S1571), ansB (S3157); L-asparaginase / beta-aspartyl-peptidase: ybiK (S0821).
* L-Asparagine <=> L-Aspartate. ATP + L-Aspartate + L-Glutamine + H2O <=> AMP + Diphosphate + L-Asparagine + L-Glutamate (R00578, EC 6.3.5.4). Catalysed by asparagine synthase (glutamine-hydrolysing): asnB (S0630).
* ITP <=> IMP. ITP + H2O <=> IMP + Diphosphate (R00720, EC 3.6.1.66). Catalysed by XTP/dITP diphosphohydrolase: yggV; nucleoside triphosphate diphosphatase: mazG.
* ITP <=> IDP. ATP + IDP <=> ADP + ITP (R00722, EC 2.7.4.6). Catalysed by nucleoside-diphosphate kinase: ndk.
* Ethanol <=> Acetaldehyde. Ethanol + NADP+ <=> Acetaldehyde + NADPH + H+ (R00746, EC 1.1.1.2). Catalysed by alcohol/geraniol dehydrogenase (NADP+): yjgB (S4486).
* Ethanol <=> Acetaldehyde. Ethanol + NAD+ <=> Acetaldehyde + NADH + H+ (R00754, EC 1.1.1.1). Catalysed by acetaldehyde dehydrogenase / alcohol dehydrogenase: adhE; alcohol dehydrogenase, propanol-preferring: adhP; alcohol dehydrogenase: yiaY.
* D-Ribose <=> D-Ribose 5-phosphate. ATP + D-Ribose <=> ADP + D-Ribose 5-phosphate (R01051, EC 2.7.1.15). Catalysed by ribokinase: rbsK (S3932).
* ADP-ribose <=> D-Ribose 5-phosphate. ADP-ribose + H2O <=> AMP + D-Ribose 5-phosphate (R01054, EC 3.6.1.13, 3.6.1.-). Catalysed by ADP-ribose diphosphatase: yqiE (S3279); ADP compounds hydrolase: yrfE (S4347).
* Butanal <=> Butanoyl-CoA. Butanal + CoA + NAD+ <=> Butanoyl-CoA + NADH + H+ (R01172, EC 1.2.1.10). Catalysed by acetaldehyde dehydrogenase / alcohol dehydrogenase: adhE.
* 2-Oxosuccinamate <=> Oxaloacetate. 2-Oxosuccinamate + H2O <=> Oxaloacetate + Ammonia (R00348, EC 3.5.1.3). Catalysed by omega-amidase: yafV.
* Phenyllactate <=> Phenylpyruvate. Phenyllactate + NAD+ <=> Phenylpyruvate + NADH + H+ (R01370, EC 1.1.1.237). Catalysed by hydroxycarboxylate dehydrogenase B: ybiC (S0792).
* Phenyllactate <=> Phenylpyruvate. Phenyllactate + NADP+ <=> Phenylpyruvate + NADPH + H+ (R01371, EC 1.1.1.237). Catalysed by hydroxycarboxylate dehydrogenase B: ybiC.
* Acyl-[acyl-carrier protein] <=> trans-2,3-Dehydroacyl-[acyl-carrier protein]. Acyl-[acyl-carrier protein] + NADP+ <=> trans-2,3-Dehydroacyl-[acyl-carrier protein] + NADPH + H+ (R01404, EC 1.3.1.10). Catalysed by enoyl-[acyl-carrier protein] reductase I: fabI.
* Cob(I)alamin <=> Cobamide coenzyme. ATP + Cob(I)alamin <=> Triphosphate + Cobamide coenzyme (R01492, EC 2.5.1.17). Catalysed by cob(I)alamin adenosyltransferase: btuR.
* Deoxycytidine <=> dCMP. dCMP + H2O <=> Deoxycytidine + Orthophosphate (R01664, EC 3.1.3.5, 3.1.3.89, 3.1.3.-). Catalysed by 5'/3'-nucleotidase: surE; 5'-deoxynucleotidase: S2502; pyrimidine 5'-nucleotidase: yjjG; 5'-nucleotidase / UDP-sugar diphosphatase: ushA.
* Pyridoxal <=> Pyridoxamine. Pyridoxamine + H2O + Oxygen <=> Pyridoxal + Ammonia + Hydrogen peroxide (R01710, EC 1.4.3.5). Catalysed by pyridoxamine 5'-phosphate oxidase: pdxH.
* Pyridoxal <=> Pyridoxine. Pyridoxine + Oxygen <=> Pyridoxal + Hydrogen peroxide (R01711, EC 1.4.3.5). Catalysed by pyridoxamine 5'-phosphate oxidase: pdxH.
* (R)-S-Lactoylglutathione <=> (R)-Lactate. (R)-S-Lactoylglutathione + H2O <=> Glutathione + (R)-Lactate (R01736, EC 3.1.2.6). Catalysed by hydroxyacylglutathione hydrolase: gloB (S0206), ycbL (S0988).
* 2-Keto-D-gluconic acid <=> D-Gluconic acid. D-Gluconic acid + NADP+ <=> 2-Keto-D-gluconic acid + NADPH + H+ (R01739, EC 1.1.1.215). Catalysed by glyoxylate/hydroxypyruvate/2-ketogluconate reductase: yiaE.
* O-Acetyl-L-homoserine <=> L-Homoserine. Acetyl-CoA + L-Homoserine <=> CoA + O-Acetyl-L-homoserine (R01776, EC 2.3.1.31). Catalysed by homoserine O-succinyltransferase/O-acetyltransferase: metA.
* Quinate <=> 3-Dehydroquinate. Quinate + NAD+ <=> 3-Dehydroquinate + NADH + H+ (R01872, EC 1.1.1.282). Catalysed by quinate/shikimate dehydrogenase: ydiB.
* Glutathionylspermidine <=> Spermidine + Glutathione. ATP + Glutathione + Spermidine <=> ADP + Orthophosphate + Glutathionylspermidine (R01917, EC 6.3.1.8). Catalysed by glutathionylspermidine amidase/synthetase: gsp (S3236).
* Glutathionylspermidine <=> Spermidine + Glutathione. Glutathionylspermidine + H2O <=> Glutathione + Spermidine (R01918, EC 3.5.1.78). Catalysed by glutathionylspermidine amidase/synthetase: gsp.
* O-Acetyl-L-homoserine <=> L-Homocysteine. O-Acetyl-L-homoserine + Thiosulfate + Thioredoxin + H+ <=> L-Homocysteine + Sulfite + Thioredoxin disulfide + Acetate (R02026). Catalysed by cystathionine gamma-synthase: metB.
* Mannitol <=> D-Mannitol 1-phosphate. D-Mannitol 1-phosphate + H2O <=> Mannitol + Orthophosphate (R02167, EC 3.1.3.22). Catalysed by mannitol-1-/sugar-/sorbitol-6-phosphatase: yfbT (S2504); mannitol-1-/sugar-/sorbitol-6-/2-deoxyglucose-6-phosphatase: yniC (S1620).
* D-Mannitol 1-phosphate <=> D-Fructose 6-phosphate. D-Mannitol 1-phosphate + NAD+ <=> D-Fructose 6-phosphate + NADH + H+ (R00758, EC 1.1.1.17). Catalysed by mannitol-1-phosphate 5-dehydrogenase: mtlD (S4134).
* Propane-1,2-diol <=> (S)-Lactaldehyde. Propane-1,2-diol + NAD+ <=> (S)-Lactaldehyde + NADH + H+ (R02257, EC 1.1.1.77). Catalysed by lactaldehyde reductase: fucO.
* (S)-Lactaldehyde <=> (S)-Lactate. (S)-Lactaldehyde + NAD+ + H2O <=> (S)-Lactate + NADH + H+ (R01446, EC 1.2.1.22). Catalysed by lactaldehyde dehydrogenase / glycolaldehyde dehydrogenase: aldA.
* Arachidonate <=> Phosphatidylcholine. Phosphatidylcholine + H2O <=> 1-Acyl-sn-glycero-3-phosphocholine + Arachidonate (R01317, EC 3.1.1.4). Catalysed by phospholipase A1/A2: pldA.
* Nicotinamide-beta-riboside <=> Nicotinamide. Nicotinamide-beta-riboside + Orthophosphate <=> Nicotinamide + alpha-D-Ribose 1-phosphate (R02294, EC 2.4.2.1). Catalysed by purine-nucleoside phosphorylase: deoD.
* Nicotinamide-beta-riboside <=> Nicotinamide D-ribonucleotide. Nicotinamide D-ribonucleotide + H2O <=> Nicotinamide-beta-riboside + Orthophosphate (R02323, EC 3.1.3.5). Catalysed by 5'/3'-nucleotidase: surE; 5'-nucleotidase / UDP-sugar diphosphatase: ushA.
* Nicotinamide D-ribonucleotide <=> NAD+. NAD+ + H2O <=> AMP + Nicotinamide D-ribonucleotide (R00103, EC 3.6.1.22, 3.6.1.9). Catalysed by NAD+ diphosphatase: yjaD; nucleoside triphosphate diphosphatase: mazG.
* Nicotinamide D-ribonucleotide <=> NAD+. ATP + Nicotinamide D-ribonucleotide <=> Diphosphate + NAD+ (R00137, EC 2.7.7.1, 2.7.7.18). Catalysed by nicotinate-nucleotide adenylyltransferase: ybeN; HTH-type transcriptional regulator, transcriptional repressor of NAD biosynthesis genes: nadR.
* Nicotinamide D-ribonucleotide <=> Nicotinate D-ribonucleotide. Nicotinamide D-ribonucleotide + H2O <=> Nicotinate D-ribonucleotide + Ammonia (R02322, EC 3.5.1.42). Catalysed by nicotinamide-nucleotide amidase: ygaD (S2914).
* Nicotinamide-beta-riboside <=> Nicotinamide D-ribonucleotide. ATP + Nicotinamide-beta-riboside <=> ADP + Nicotinamide D-ribonucleotide (R02324, EC 2.7.1.22). Catalysed by HTH-type transcriptional regulator, transcriptional repressor of NAD biosynthesis genes: nadR.
* L-Rhamnose <=> L-Rhamnulose (R02437, EC 5.3.1.14). Catalysed by L-rhamnose isomerase: rhaA (S3768).
* L-Rhamnulose <=> L-Rhamnulose 1-phosphate. ATP + L-Rhamnulose <=> ADP + L-Rhamnulose 1-phosphate (R03014, EC 2.7.1.5). Catalysed by rhamnulokinase: rhaB.
* L-Rhamnulose 1-phosphate <=> Glycerone phosphate. L-Rhamnulose 1-phosphate <=> Glycerone phosphate + (S)-Lactaldehyde (R02263, EC 4.1.2.19). Catalysed by rhamnulose-1-phosphate aldolase: rhaD.
* 2-Dehydro-3-deoxy-L-rhamnonate <=> (S)-Lactaldehyde. 2-Dehydro-3-deoxy-L-rhamnonate <=> (S)-Lactaldehyde + Pyruvate (R02261, EC 4.1.2.53). Catalysed by 2-dehydro-3-deoxy-L-rhamnonate aldolase: S2460.
* Deoxycytidine <=> Deoxyuridine. Deoxycytidine + H2O <=> Deoxyuridine + Ammonia (R02485, EC 3.5.4.5). Catalysed by cytidine deaminase: cdd.
* Deoxyuridine <=> dUMP. ATP + Deoxyuridine <=> ADP + dUMP (R02099, EC 2.7.1.21). Catalysed by thymidine kinase: tdk.
* Deoxyuridine <=> dUMP. dUMP + H2O <=> Deoxyuridine + Orthophosphate (R02102, EC 3.1.3.5, 3.1.3.89, 3.1.3.-). Catalysed by 5'/3'-nucleotidase: surE; 5'-deoxynucleotidase: S2502; pyrimidine 5'-nucleotidase: yjjG; 5'-nucleotidase / UDP-sugar diphosphatase: ushA.
* Deoxyuridine <=> Uracil. Deoxyuridine + Orthophosphate <=> Uracil + 2-Deoxy-D-ribose 1-phosphate (R02484, EC 2.4.2.3, 2.4.2.4, 2.4.2.1). Catalysed by uridine phosphorylase: udp; thymidine phosphorylase: deoA; purine-nucleoside phosphorylase: deoD.
* (R)-S-Lactoylglutathione <=> Methylglyoxal. (R)-S-Lactoylglutathione <=> Glutathione + Methylglyoxal (R02530, EC 4.4.1.5). Catalysed by lactoylglutathione lyase: gloA (S1810).
* Mannitol <=> D-Mannitol 1-phosphate. Protein N(pi)-phospho-L-histidine + Mannitol <=> Protein histidine + D-Mannitol 1-phosphate (R02704, EC 2.7.1.197). Catalysed by mannitol PTS system EIICBA or EIICB component: mtlA (S4135).
* beta-D-Fructose 6-phosphate <=> alpha-D-Glucose 6-phosphate. alpha-D-Glucose 6-phosphate <=> beta-D-Fructose 6-phosphate (R02740, EC 5.3.1.9). Catalysed by glucose-6-phosphate isomerase: pgi.
* 2-Deoxy-D-ribose 1-phosphate <=> 2-Deoxy-D-ribose 5-phosphate (R02749, EC 5.4.2.7). Catalysed by phosphopentomutase: yhfW, deoB.
* 2-Deoxy-D-ribose 5-phosphate <=> D-Glyceraldehyde 3-phosphate. 2-Deoxy-D-ribose 5-phosphate <=> D-Glyceraldehyde 3-phosphate + Acetaldehyde (R01066, EC 4.1.2.4). Catalysed by deoxyribose-phosphate aldolase: deoC (S4684).
* 2-Deoxy-D-ribose 5-phosphate <=> Deoxyribose. 2-Deoxy-D-ribose 5-phosphate + ADP <=> Deoxyribose + ATP (R02750, EC 2.7.1.15). Catalysed by ribokinase: rbsK.
* 3-Oxoacyl-[acyl-carrier protein] <=> (3R)-3-Hydroxyacyl-[acyl-carrier protein]. (3R)-3-Hydroxyacyl-[acyl-carrier protein] + NADP+ <=> 3-Oxoacyl-[acyl-carrier protein] + NADPH + H+ (R02767, EC 1.1.1.100). Catalysed by 3-oxoacyl-[acyl-carrier protein] reductase: fabG.
* (3R)-3-Hydroxyacyl-[acyl-carrier protein] <=> trans-2,3-Dehydroacyl-[acyl-carrier protein]. (3R)-3-Hydroxyacyl-[acyl-carrier protein] <=> trans-2,3-Dehydroacyl-[acyl-carrier protein] + H2O (R10208, EC 4.2.1.59). Catalysed by 3-hydroxyacyl-[acyl-carrier protein] dehydratase / trans-2-decenoyl-[acyl-carrier protein] isomerase: fabA; 3-hydroxyacyl-[acyl-carrier-protein] dehydratase: fabZ.
* UDP-N-acetylmuramoyl-L-alanine <=> UDP-N-acetylmuramoyl-L-alanyl-D-glutamate. ATP + UDP-N-acetylmuramoyl-L-alanine + D-Glutamate <=> ADP + Orthophosphate + UDP-N-acetylmuramoyl-L-alanyl-D-glutamate (R02783, EC 6.3.2.9). Catalysed by UDP-N-acetylmuramoylalanine--D-glutamate ligase: murD (S0087).
* UDP-N-acetylmuramoyl-L-alanyl-gamma-D-glutamyl-L-lysine <=> UDPMurNAc(oyl-L-Ala-D-gamma-Glu-L-Lys-D-Ala-D-Ala). ATP + UDP-N-acetylmuramoyl-L-alanyl-gamma-D-glutamyl-L-lysine + D-Alanyl-D-alanine <=> ADP + Orthophosphate + UDPMurNAc(oyl-L-Ala-D-gamma-Glu-L-Lys-D-Ala-D-Ala) (R04573, EC 6.3.2.10). Catalysed by UDP-N-acetylmuramoyl-tripeptide--D-alanyl-D-alanine ligase: murF.
* UDPMurNAc(oyl-L-Ala-D-gamma-Glu-L-Lys-D-Ala-D-Ala) <=> MurAc(oyl-L-Ala-D-gamma-Glu-L-Lys-D-Ala-D-Ala)-diphospho-undecaprenol. UDPMurNAc(oyl-L-Ala-D-gamma-Glu-L-Lys-D-Ala-D-Ala) + di-trans,poly-cis-Undecaprenyl phosphate <=> UMP + MurAc(oyl-L-Ala-D-gamma-Glu-L-Lys-D-Ala-D-Ala)-diphospho-undecaprenol (R05629, EC 2.7.8.13). Catalysed by phospho-N-acetylmuramoyl-pentapeptide-transferase: mraY.
* MurAc(oyl-L-Ala-D-gamma-Glu-L-Lys-D-Ala-D-Ala)-diphospho-undecaprenol <=> Undecaprenyl-diphospho-N-acetylmuramoyl-(N-acetylglucosamine)-L-alanyl-gamma-D-glutamyl-L-lysyl-D-alanyl-D-alanine. MurAc(oyl-L-Ala-D-gamma-Glu-L-Lys-D-Ala-D-Ala)-diphospho-undecaprenol + UDP-N-acetyl-alpha-D-glucosamine <=> Undecaprenyl-diphospho-N-acetylmuramoyl-(N-acetylglucosamine)-L-alanyl-gamma-D-glutamyl-L-lysyl-D-alanyl-D-alanine + UDP (R05662, EC 2.4.1.227). Catalysed by UDP-N-acetylglucosamine--N-acetylmuramyl-(pentapeptide) pyrophosphoryl-undecaprenol N-acetylglucosamine transferase: murG.
* XTP <=> Xanthosine 5'-phosphate. XTP + H2O <=> Xanthosine 5'-phosphate + Diphosphate (R02720, EC 3.6.1.66). Catalysed by XTP/dITP diphosphohydrolase: yggV.
* L-Sorbose <=> Sorbose 1-phosphate. Protein N(pi)-phospho-L-histidine + L-Sorbose <=> Protein histidine + Sorbose 1-phosphate (R04076, EC 2.7.1.206). Catalysed by sorbose PTS system EIIA component: sorF (S3638); sorbose PTS system EIIB component: sorB (S3639); sorbose PTS system EIIC component: sorA (S3640); sorbose PTS system EIID component: sorM (S3641).
* Pantetheine <=> Pantetheine 4'-phosphate. ATP + Pantetheine <=> ADP + Pantetheine 4'-phosphate (R02971, EC 2.7.1.33). Catalysed by type I pantothenate kinase: coaA.
* UDP-N-acetylmuramoyl-L-alanine <=> UDP-N-acetylmuramate. ATP + UDP-N-acetylmuramate + L-Alanine <=> ADP + Orthophosphate + UDP-N-acetylmuramoyl-L-alanine (R03193, EC 6.3.2.8). Catalysed by UDP-N-acetylmuramate--alanine ligase: murC (S0090).
* O-Acetyl-L-homoserine <=> L-Cystathionine. O-Acetyl-L-homoserine + L-Cysteine <=> L-Cystathionine + Acetate (R03217, EC 2.5.1.48). Catalysed by cystathionine gamma-synthase: metB.
* 3-Hydroxyphenylacetate <=> 3,4-Dihydroxyphenylacetate. 3-Hydroxyphenylacetate + Oxygen + NADH + H+ <=> 3,4-Dihydroxyphenylacetate + NAD+ + H2O (R03299, EC 1.14.14.9). Catalysed by flavin reductase (NADH): hpaC.
* Pseudouridine <=> Pseudouridine 5'-phosphate. ATP + Pseudouridine <=> ADP + Pseudouridine 5'-phosphate (R03315, EC 2.7.1.83). Catalysed by pseudouridine kinase: yeiC (S2380).
* (R)-3-(4-Hydroxyphenyl)lactate <=> 3-(4-Hydroxyphenyl)pyruvate. (R)-3-(4-Hydroxyphenyl)lactate + NAD+ <=> 3-(4-Hydroxyphenyl)pyruvate + NADH + H+ (R03337, EC 1.1.1.237). Catalysed by hydroxycarboxylate dehydrogenase B: ybiC.
* (R)-3-(4-Hydroxyphenyl)lactate <=> 3-(4-Hydroxyphenyl)pyruvate. (R)-3-(4-Hydroxyphenyl)lactate + NADP+ <=> 3-(4-Hydroxyphenyl)pyruvate + NADPH + H+ (R03339, EC 1.1.1.237). Catalysed by hydroxycarboxylate dehydrogenase B: ybiC.
* 2',3'-Cyclic AMP <=> 3'-AMP. 2',3'-Cyclic AMP + H2O <=> 3'-AMP (R03537, EC 3.1.4.16). Catalysed by 2',3'-cyclic-nucleotide 2'-phosphodiesterase / 3'-nucleotidase: cpdB (S4538).
* 3'-AMP <=> Adenosine. 3'-AMP + H2O <=> Adenosine + Orthophosphate (R01562, EC 3.1.3.6). Catalysed by 2',3'-cyclic-nucleotide 2'-phosphodiesterase / 3'-nucleotidase: cpdB; 5'/3'-nucleotidase: surE.
* 2',3'-Cyclic UMP <=> 3'-UMP. 2',3'-Cyclic UMP + H2O <=> 3'-UMP (R03538, EC 3.1.4.16). Catalysed by 2',3'-cyclic-nucleotide 2'-phosphodiesterase / 3'-nucleotidase: cpdB.
* 3'-UMP <=> Uridine. 3'-UMP + H2O <=> Uridine + Orthophosphate (R01877, EC 3.1.3.6). Catalysed by 2',3'-cyclic-nucleotide 2'-phosphodiesterase / 3'-nucleotidase: cpdB; 5'/3'-nucleotidase: surE.
* Carbamate <=> Carbamoyl phosphate. ATP + Carbamate <=> ADP + Carbamoyl phosphate (R01395, EC 2.7.2.2, 6.3.5.5). Catalysed by carbamate kinase: arcC; carbamoyl-phosphate synthase large subunit: carB; carbamoyl-phosphate synthase small subunit: carA.
* L-Selenocysteine <=> L-Alanine + Hydrogen selenide. L-Selenocysteine + Reduced acceptor <=> Hydrogen selenide + L-Alanine + Acceptor (R03599, EC 4.4.1.16). Catalysed by cysteine desulfurase / selenocysteine lyase: S1842.
* Hydrogen selenide <=> Selenophosphoric acid. ATP + Hydrogen selenide + H2O <=> AMP + Selenophosphoric acid + Orthophosphate (R03595, EC 2.7.9.3). Catalysed by selenide, water dikinase: selD (S1574).
* Selenophosphoric acid <=> L-Selenocysteinyl-tRNA(Sec). L-Seryl-tRNA(Sec) + Selenophosphoric acid <=> L-Selenocysteinyl-tRNA(Sec) + Orthophosphate (R08219, EC 2.9.1.1). Catalysed by L-seryl-tRNA(Ser) seleniumtransferase: selA (S4139).
* Linoleate <=> Phosphatidylcholine. Phosphatidylcholine + H2O <=> 1-Acyl-sn-glycero-3-phosphocholine + Linoleate (R07064, EC 3.1.1.4). Catalysed by phospholipase A1/A2: pldA.
* Glutaminyl-tRNA <=> L-Glutamine. ATP + L-Glutamine + tRNA(Gln) <=> AMP + Diphosphate + Glutaminyl-tRNA (R03652, EC 6.1.1.18). Catalysed by glutaminyl-tRNA synthetase: glnS (S0624).
* Phylloquinone <=> Phylloquinol. Phylloquinone + NADH + H+ <=> Phylloquinol + NAD+ (R03816, EC 1.6.5.2). Catalysed by NAD(P)H dehydrogenase (quinone): wrbA; NAD(P)H dehydrogenase (quinone): ytfG.
* 2',3'-Cyclic CMP <=> 3'-CMP. 2',3'-Cyclic CMP + H2O <=> 3'-CMP (R03929, EC 3.1.4.16). Catalysed by 2',3'-cyclic-nucleotide 2'-phosphodiesterase / 3'-nucleotidase: cpdB.
* 3'-CMP <=> Cytidine. 3'-CMP + H2O <=> Cytidine + Orthophosphate (R02370, EC 3.1.3.6). Catalysed by 2',3'-cyclic-nucleotide 2'-phosphodiesterase / 3'-nucleotidase: cpdB; 5'/3'-nucleotidase: surE.
* 3-Hydroxyisovaleryl-CoA <=> 3-Methylcrotonyl-CoA. 3-Hydroxyisovaleryl-CoA <=> 3-Methylcrotonyl-CoA + H2O (R04137, EC 4.2.1.17). Catalysed by 3-hydroxyacyl-CoA dehydrogenase / enoyl-CoA hydratase / 3-hydroxybutyryl-CoA epimerase: S2554; 3-hydroxyacyl-CoA dehydrogenase / enoyl-CoA hydratase / 3-hydroxybutyryl-CoA epimerase / enoyl-CoA isomerase: fadB.
* alpha-D-Galactosyl-(1->4)-beta-D-galactosyl-(1->4)-beta-D-glucosyl-(1<->1)-ceramide <=> Lactosylceramide. alpha-D-Galactosyl-(1->4)-beta-D-galactosyl-(1->4)-beta-D-glucosyl-(1<->1)-ceramide + H2O <=> D-Galactose + Lactosylceramide (R03618, EC 3.2.1.22). Catalysed by alpha-galactosidase: melA.
* (2S,3S)-3-Hydroxy-2-methylbutanoyl-CoA <=> 2-Methylacetoacetyl-CoA. (2S,3S)-3-Hydroxy-2-methylbutanoyl-CoA + NAD+ <=> 2-Methylacetoacetyl-CoA + NADH + H+ (R04203, EC 1.1.1.35). Catalysed by 3-hydroxyacyl-CoA dehydrogenase / enoyl-CoA hydratase / 3-hydroxybutyryl-CoA epimerase: S2554; 3-hydroxyacyl-CoA dehydrogenase / enoyl-CoA hydratase / 3-hydroxybutyryl-CoA epimerase / enoyl-CoA isomerase: fadB.
* (2S,3S)-3-Hydroxy-2-methylbutanoyl-CoA <=> 2-Methylbut-2-enoyl-CoA. (2S,3S)-3-Hydroxy-2-methylbutanoyl-CoA <=> 2-Methylbut-2-enoyl-CoA + H2O (R04204, EC 4.2.1.17). Catalysed by 3-hydroxyacyl-CoA dehydrogenase / enoyl-CoA hydratase / 3-hydroxybutyryl-CoA epimerase: S2554; 3-hydroxyacyl-CoA dehydrogenase / enoyl-CoA hydratase / 3-hydroxybutyryl-CoA epimerase / enoyl-CoA isomerase: fadB.
* Phenylpropanoate <=> cis-3-(Carboxy-ethyl)-3,5-cyclo-hexadiene-1,2-diol. Phenylpropanoate + Oxygen + NADH + H+ <=> cis-3-(Carboxy-ethyl)-3,5-cyclo-hexadiene-1,2-diol + NAD+ (R06782, EC 1.14.12.19). Catalysed by 3-phenylpropionate/trans-cinnamate dioxygenase subunit alpha: hcaA1; 3-phenylpropionate/trans-cinnamate dioxygenase subunit beta: hcaA2; 3-phenylpropionate/trans-cinnamate dioxygenase ferredoxin component: hcaC.
* cis-3-(Carboxy-ethyl)-3,5-cyclo-hexadiene-1,2-diol <=> 3-(2,3-Dihydroxyphenyl)propanoate. cis-3-(Carboxy-ethyl)-3,5-cyclo-hexadiene-1,2-diol + NAD+ <=> 3-(2,3-Dihydroxyphenyl)propanoate + NADH + H+ (R06784, EC 1.3.1.87). Catalysed by 2,3-dihydroxy-2,3-dihydrophenylpropionate dehydrogenase: hcaB.
* L-Selenocysteine <=> L-Selenocystathionine. O-Phosphorylhomoserine + L-Selenocysteine <=> L-Selenocystathionine + Orthophosphate (R04944, EC 2.5.1.48). Catalysed by cystathionine gamma-synthase: metB.
* L-Selenocystathionine <=> Selenohomocysteine. L-Selenocystathionine + H2O <=> Selenohomocysteine + Ammonia + Pyruvate (R04941, EC 4.4.1.13). Catalysed by cysteine-S-conjugate beta-lyase: metC; cysteine-S-conjugate beta-lyase: malY.
* Selenohomocysteine <=> L-Selenomethionine. Selenohomocysteine + 5-Methyltetrahydropteroyltri-L-glutamate <=> L-Selenomethionine + Tetrahydropteroyltri-L-glutamate (R09365, EC 2.1.1.13, 2.1.1.14). Catalysed by 5-methyltetrahydrofolate--homocysteine methyltransferase: metH; 5-methyltetrahydropteroyltriglutamate--homocysteine methyltransferase: metE.
* L-Selenomethionine <=> Selenomethionyl-tRNA(Met). ATP + L-Selenomethionine + tRNA(Met) <=> AMP + Diphosphate + Selenomethionyl-tRNA(Met) (R04773, EC 6.1.1.10). Catalysed by methionyl-tRNA synthetase: metG (S2303).
* L-Selenocysteine <=> L-Selenocystathionine. O-Succinyl-L-homoserine + L-Selenocysteine <=> L-Selenocystathionine + Succinate (R04946, EC 2.5.1.48). Catalysed by cystathionine gamma-synthase: metB.
* D-Urobilinogen <=> Bilirubin beta-diglucuronide. Bilirubin beta-diglucuronide + 2 H2O + 3 Reduced acceptor <=> D-Urobilinogen + 2 D-Glucuronate + 3 Acceptor (R04979, EC 3.2.1.31). Catalysed by beta-glucuronidase: uidA.
* 2',3'-Cyclic GMP <=> Guanosine 3'-phosphate. 2',3'-Cyclic GMP + H2O <=> Guanosine 3'-phosphate (R05135, EC 3.1.4.16). Catalysed by 2',3'-cyclic-nucleotide 2'-phosphodiesterase / 3'-nucleotidase: cpdB.
* Guanosine 3'-phosphate <=> Guanosine. Guanosine 3'-phosphate + H2O <=> Guanosine + Orthophosphate (R02148, EC 3.1.3.6). Catalysed by 2',3'-cyclic-nucleotide 2'-phosphodiesterase / 3'-nucleotidase: cpdB; 5'/3'-nucleotidase: surE.
* trans-3-Chloroallyl aldehyde <=> trans-3-Chloro-2-propene-1-ol. trans-3-Chloro-2-propene-1-ol + NAD+ <=> trans-3-Chloroallyl aldehyde + NADH + H+ (R05233, EC 1.1.1.1). Catalysed by acetaldehyde dehydrogenase / alcohol dehydrogenase: adhE; alcohol dehydrogenase, propanol-preferring: adhP; alcohol dehydrogenase: yiaY.
* cis-3-Chloroallyl aldehyde <=> cis-3-Chloro-2-propene-1-ol. cis-3-Chloro-2-propene-1-ol + NAD+ <=> cis-3-Chloroallyl aldehyde + NADH + H+ (R05234, EC 1.1.1.1). Catalysed by acetaldehyde dehydrogenase / alcohol dehydrogenase: adhE; alcohol dehydrogenase, propanol-preferring: adhP; alcohol dehydrogenase: yiaY.
* cis-2-Chloro-4-carboxymethylenebut-2-en-1,4-olide <=> 2-Chloromaleylacetate. cis-2-Chloro-4-carboxymethylenebut-2-en-1,4-olide + H2O <=> 2-Chloromaleylacetate (R05511, EC 3.1.1.45). Catalysed by carboxymethylenebutenolidase: S3247.
* D-Galactarate <=> 5-Dehydro-4-deoxy-D-glucarate. D-Galactarate <=> 5-Dehydro-4-deoxy-D-glucarate + H2O (R05608, EC 4.2.1.42). Catalysed by galactarate dehydratase: yhaG (S3380).
* Reduced riboflavin <=> Riboflavin. Reduced riboflavin + NADP+ <=> Riboflavin + NADPH + H+ (R05707, EC 1.5.1.41). Catalysed by NAD(P)H-flavin reductase: ubiB.
* D-Sorbitol <=> Sorbitol 6-phosphate. Protein N(pi)-phospho-L-histidine + D-Sorbitol <=> Protein histidine + Sorbitol 6-phosphate (R05820, EC 2.7.1.198). Catalysed by glucitol/sorbitol PTS system EIIA component: srlB (S2918); glucitol/sorbitol PTS system EIIB component: srlE (S2917).
* Sorbitol 6-phosphate <=> Sorbose 1-phosphate. Sorbitol 6-phosphate + NADP+ <=> Sorbose 1-phosphate + NADPH + H+ (R03234, EC 1.1.1.-). Catalysed by L-sorbose 1-phosphate reductase: S3122, sorE (S3642).
* Sorbitol 6-phosphate <=> D-Fructose 6-phosphate. Sorbitol 6-phosphate + NAD+ <=> D-Fructose 6-phosphate + NADH + H+ (R07133, EC 1.1.1.140). Catalysed by sorbitol-6-phosphate 2-dehydrogenase: srlD (S2919), sorD (S3637).
* L-Allothreonine <=> Glycine. L-Allothreonine <=> Glycine + Acetaldehyde (R06171, EC 4.1.2.48). Catalysed by threonine aldolase: ybjU.
* Quinate <=> 3-Dehydroquinate. Quinate + NADP+ <=> 3-Dehydroquinate + NADPH + H+ (R06846, EC 1.1.1.282). Catalysed by quinate/shikimate dehydrogenase: ydiB.
* 1-(1-Alkenyl)-sn-glycero-3-phosphoethanolamine <=> O-1-Alk-1-enyl-2-acyl-sn-glycero-3-phosphoethanolamine. O-1-Alk-1-enyl-2-acyl-sn-glycero-3-phosphoethanolamine + H2O <=> 1-(1-Alkenyl)-sn-glycero-3-phosphoethanolamine + Carboxylate (R07379, EC 3.1.1.4). Catalysed by phospholipase A1/A2: pldA.
* 4-Fluoromuconolactone <=> 2-Maleylacetate. 4-Fluoromuconolactone + H2O <=> 2-Maleylacetate + Hydrofluoric acid (R08121, EC 3.1.1.45). Catalysed by carboxymethylenebutenolidase: S3247.
* N-Acetyl-D-galactosamine <=> N-Acetyl-D-galactosamine 6-phosphate. N-Acetyl-D-galactosamine + Protein N(pi)-phospho-L-histidine <=> N-Acetyl-D-galactosamine 6-phosphate + Protein histidine (R08366, EC 2.7.1.-). Catalysed by N-acetylgalactosamine PTS system EIIA component: agaF (S3386); N-acetylgalactosamine PTS system EIIB component: agaV (S3383); N-acetylgalactosamine PTS system EIIC component: agaW (S3384); N-acetylgalactosamine PTS system EIID component: agaE (S3385).
* N-Acetyl-D-galactosamine 6-phosphate <=> D-Galactosamine 6-phosphate. N-Acetyl-D-galactosamine 6-phosphate + H2O <=> D-Galactosamine 6-phosphate + Acetate (R05168, EC 3.5.1.-). Catalysed by N-acetylgalactosamine-6-phosphate deacetylase: agaA (S3387).
* D-Galactosamine <=> D-Galactosamine 6-phosphate. D-Galactosamine + Protein N(pi)-phospho-L-histidine <=> D-Galactosamine 6-phosphate + Protein histidine (R08367, EC 2.7.1.-). Catalysed by N-acetylgalactosamine PTS system EIIA component: agaF; galactosamine PTS system EIIC component: agaC (S3391); galactosamine PTS system EIID component: agaD (S3392).
* FADH2 <=> FAD. FADH2 + NAD+ <=> FAD + NADH + H+ (R09748, EC 1.5.1.36). Catalysed by flavin reductase (NADH): hpaC.
* Reduced riboflavin <=> Riboflavin. Reduced riboflavin + NAD+ <=> Riboflavin + NADH + H+ (R09750, EC 1.5.1.36, 1.5.1.41). Catalysed by flavin reductase (NADH): hpaC; NAD(P)H-flavin reductase: ubiB.
* Linamarin <=> Acetone cyanohydrin. Linamarin + H2O <=> Acetone cyanohydrin + beta-D-Glucose (R10040, EC 3.2.1.21). Catalysed by beta-glucosidase: bglX.
* Biotin sulfoxide <=> Biotin. Biotin sulfoxide + NADPH + H+ <=> Biotin + NADP+ + H2O (R10127, EC 1.-.-.-). Catalysed by biotin/methionine sulfoxide reductase: bisC (S4184).
* L-Allothreonine <=> L-2-Amino-3-oxobutanoic acid. L-Allothreonine + NADP+ <=> L-2-Amino-3-oxobutanoic acid + NADPH + H+ (R10851, EC 1.1.1.381). Catalysed by 3-hydroxy acid dehydrogenase / malonic semialdehyde reductase: ydfG.
* (S)-2-Aminobutanoate <=> 2-Oxobutanoate. (S)-2-Aminobutanoate + 2-Oxoglutarate <=> 2-Oxobutanoate + L-Glutamate (R10991, EC 2.6.1.42). Catalysed by branched-chain amino acid aminotransferase: ilvE.
* (S)-2-Aminobutanoate <=> gamma-L-Glutamyl-L-2-aminobutyrate. ATP + L-Glutamate + (S)-2-Aminobutanoate <=> ADP + Orthophosphate + gamma-L-Glutamyl-L-2-aminobutyrate (R10993, EC 6.3.2.2). Catalysed by glutamate---cysteine ligase: gshA.
* gamma-L-Glutamyl-L-2-aminobutyrate <=> Ophthalmate. ATP + gamma-L-Glutamyl-L-2-aminobutyrate + Glycine <=> ADP + Orthophosphate + Ophthalmate (R10994, EC 6.3.2.3). Catalysed by glutathione synthase: gshB.
* H. pylori KDO2-lipid IVA <=> Stearoyl-KDO2-lipid IVA. Octadecanoyl-[acyl-carrier protein] + H. pylori KDO2-lipid IVA <=> Stearoyl-KDO2-lipid IVA + Acyl-carrier protein (R12193, EC 2.3.1.-). Catalysed by Kdo2-lipid IVA lauroyltransferase/acyltransferase: htrB.
* Acyl-[acyl-carrier protein] <=> Acyl phosphate. Acyl-[acyl-carrier protein] + Orthophosphate <=> Acyl phosphate + Acyl-carrier protein (R12240, EC 2.3.1.274). Catalysed by phosphate acyltransferase: plsX (S1174).
* Daidzin <=> Daidzein. Daidzin + H2O <=> Daidzein + beta-D-Glucose (R13051, EC 3.2.1.21). Catalysed by beta-glucosidase: bglX.
* Acyl-[acyl-carrier protein] + Malonyl-[acyl-carrier protein] <=> 3-Oxoacyl-[acyl-carrier protein] + CO2 + Acyl-carrier protein (R02768, EC 2.3.1.179, 2.3.1.41). Catalysed by 3-oxoacyl-[acyl-carrier-protein] synthase I: fabB; 3-oxoacyl-[acyl-carrier-protein] synthase II: fabF.

[Other genes on the map]
* atpB (S3950): membrane-bound ATP synthase, F0 sector, subunit a [K02108]
* atpF (S3952): membrane-bound ATP synthase, F0 sector, subunit b [K02109]
* atpE (S3951): membrane-bound ATP synthase, F0 sector, subunit c [K02110]
* atpA (S3954): membrane-bound ATP synthase, F1 sector, alpha-subunit [K02111; EC 7.1.2.2, 7.2.2.1]
* atpD (S3956): membrane-bound ATP synthase, F1 sector, beta-subunit [K02112; EC 7.1.2.2, 7.2.2.1]
* atpH (S3953): membrane-bound ATP synthase, F1 sector, delta-subunit [K02113]
* atpC (S3957): membrane-bound ATP synthase, F1 sector, epsilon-subunit [K02114]
* atpG (S3955): membrane-bound ATP synthase, F1 sector, gamma-subunit [K02115]
* cyoC (S0376): cytochrome o ubiquinol oxidase subunit III [K02299]
* cyoD (S0375): cytochrome o ubiquinol oxidase subunit IV [K02300]
* fucU (S3013): protein of fucose operon [K02431; EC 5.1.3.29]
* nagB (S0626): glucosamine-6-phosphate deaminase [K02564; EC 3.5.99.6]
* rfaC (S4107): heptosyl transferase I [K02841; EC 2.4.99.23]
* rfaF (S4108): ADP-heptose--lps heptosyltransferase II [K02843; EC 2.4.99.24]
* waaG (S4100): LPS alpha1,3-glucosyltransferase [K02844; EC 2.4.1.-]
* waaI (S4106): lipid A-core, surface polymer ligase [K02847; EC 2.4.99.26]
* waaP (S4101): lipopolysaccharide core biosynthesis protein [K02848; EC 2.7.1.235]
* waaQ (S4099): lipopolysaccharide core biosynthesis protein [K02849; EC 2.4.99.25]
* waaY (S4103): putative LPS biosynthesis protein [K02850; EC 2.7.1.-]
* waaL (S4102): UDP-D-galactose:(glucosyl)lipopolysaccharide-alpha-1,3-D-galactosyltransferase [K03275; EC 2.4.1.-]
* waaJ (S4104): putative UDP-glucose:(galactosyl) LPS alpha1,2-glucosyltransferase [K03279; EC 2.4.1.58]
* torC (S1066): trimethylamine N-oxide reductase, cytochrome c-type subunit [K03532]
* ftsI (S0083): penicillin-binding protein 3; peptidoglycan synthetase [K03587; EC 3.4.16.4]
* ndh (S1193): respiratory NADH dehydrogenase [K03885; EC 1.6.5.9]
* mrcB (S0144): peptidoglycan synthetase; penicillin-binding protein 1B [K05365; EC 2.4.99.28, 3.4.16.4]
* mrcA (S4348): peptidoglycan synthetase, penicillin-binding protein 1A [K05366; EC 2.4.99.28, 3.4.16.4]
* mrdA (S0668): peptidoglycan synthetase; penicillin-binding protein 2 [K05515; EC 3.4.16.4]
* dacA (S0671): D-alanyl-D-alanine carboxypeptidase, fraction A; penicillin-binding protein 5 [K07258; EC 3.4.16.4]
* dacB (S3440): D-alanyl-D-alanine carboxypeptidase, fraction B, penicillin-binding protein 4 [K07259; EC 3.4.16.4, 3.4.21.-]

Name of this pathway: Metabolic pathways - Shigella flexneri 2457T (serotype 2a)
KEGG pathway sfx01100
